Cardiolipin Biosynthesis CL(18:2(9Z,12Z)/20:0/20:0/22:1(13Z)) (SMP0081991, PW083007)

Organism: Arabidopsis thaliana
Category: Metabolite Pathway / Metabolic

Summary:
Cardiolipin (CL) is an important component of the inner mitochondrial membrane, and it is essential for the optimal function of numerous enzymes that are involved in mitochondrial energy metabolism (Wikipedia). Cardiolipin biosynthesis occurs mainly in the mitochondria. All membrane-localized enzymes are coloured dark green in the image. First, dihydroxyacetone phosphate (or glycerone phosphate) from glycolysis is used by the chloroplastic enzyme glycerol-3-phosphate dehydrogenase [NAD(+)] to synthesize sn-glycerol 3-phosphate. Second, the mitochondrial enzyme glycerol-3-phosphate acyltransferase esterifies an acyl-group to the sn-1 position of sn-glycerol 3-phosphate to form 1-acyl-sn-glycerol 3-phosphate (lysophosphatidic acid or LPA). Third, the enzyme 1-acyl-sn-glycerol-3-phosphate acyltransferase converts LPA into phosphatidic acid (PA or 1,2-diacyl-sn-glycerol 3-phosphate) by esterifying an acyl-group to the sn-2 position of the glycerol backbone. PA is then transferred to the inner mitochondrial membrane to continue cardiolipin synthesis. Fourth, magnesium-dependent phosphatidate cytidylyltransferase catalyzes the conversion of PA into CDP-diacylglycerol. Fifth, CDP-diacylglycerol--glycerol-3-phosphate 3-phosphatidyltransferase synthesizes phosphatidylglycerophosphate (PGP). Sixth, phosphatidylglycerophosphatase and protein-tyrosine phosphatase dephosphorylates PGP to form phosphatidylglycerol (PG). Last, cardiolipin synthase catalyzes the synthesis of cardiolipin by transferring a phosphatidyl group from a second CDP-diacylglycerol to PG. It requires a divalent metal cation cofactor.

Reactions and transport:
1. NADH + Dihydroxyacetone phosphate + Hydrogen Ion => NAD + Glycerol 3-phosphate; catalysed by Glycerol-3-phosphate dehydrogenase [NAD(+)], chloroplastic (DHAPRD)
2. Linoleoyl-CoA + Glycerol 3-phosphate => Coenzyme A + LPA(18:2(9Z,12Z)/0:0); catalysed by glycerol-3-phosphate acyltransferase 1 (GPAT1)
3. Eicosanoyl-CoA + LPA(18:2(9Z,12Z)/0:0) => Coenzyme A + PA(18:2(9Z,12Z)/20:0); catalysed by 1-acyl-sn-glycerol-3-phosphate acyltransferase 3 (LPAT3)
4. Transport: PA(18:2(9Z,12Z)/20:0) [Mitochondrial Outer Membrane] => PA(18:2(9Z,12Z)/20:0) [Mitochondrial Inner Membrane]
5. PA(18:2(9Z,12Z)/20:0) + Cytidine triphosphate => CDP-DG(18:2(9Z,12Z)/20:0) + Pyrophosphate; catalysed by Phosphatidate cytidylyltransferase 1 (CDS1); EC 2.7.7.41
6. CDP-DG(18:2(9Z,12Z)/20:0) + Glycerol 3-phosphate => PGP(18:2(9Z,12Z)/20:0) + Cytidine monophosphate; catalysed by CDP-diacylglycerol--glycerol-3-phosphate 3-phosphatidyltransferase 1, chloroplastic (PGP1); EC 2.7.8.5
7. PGP(18:2(9Z,12Z)/20:0) + Water => PG(18:2(9Z,12Z)/20:0) + Phosphate; catalysed by Putative dual specificity protein phosphatase DSP8 (AT2G35680)
8. CDP-DG(20:0/22:1(13Z)) + PG(18:2(9Z,12Z)/20:0) => Cytidine monophosphate + CL(18:2(9Z,12Z)/20:0/20:0/22:1(13Z)); catalysed by Cardiolipin synthase (CMP-forming), mitochondrial (CLS)

Linked pathways:
Glycolysis via Dihydroxyacetone phosphate

Proteins:
Cardiolipin synthase (CMP-forming), mitochondrial (CLS, Q93YW7); Phosphatidate cytidylyltransferase 1 (CDS1, O04928); 1-acyl-sn-glycerol-3-phosphate acyltransferase 3 (LPAT3, Q9SYC8); Putative dual specificity protein phosphatase DSP8 (AT2G35680, Q9ZQP1); glycerol-3-phosphate acyltransferase 1 (GPAT1, Q9SHJ5); CDP-diacylglycerol--glycerol-3-phosphate 3-phosphatidyltransferase 1, chloroplastic (PGP1, O80952); Glycerol-3-phosphate dehydrogenase [NAD(+)] 1, chloroplastic (DHAPRD, Q9SCX9)

Metabolites:
CDP-DG(18:2(9Z,12Z)/20:0); CDP-DG(20:0/22:1(13Z)); CL(18:2(9Z,12Z)/20:0/20:0/22:1(13Z)); Coenzyme A; Cytidine monophosphate; Cytidine triphosphate; Dihydroxyacetone phosphate; Eicosanoyl-CoA; Glycerol 3-phosphate; Hydrogen Ion; LPA(18:2(9Z,12Z)/0:0); Linoleoyl-CoA; NAD; NADH; PA(18:2(9Z,12Z)/20:0); PG(18:2(9Z,12Z)/20:0); PGP(18:2(9Z,12Z)/20:0); Phosphate; Pyrophosphate; Water

References:
PMID 22409430, PMID 22303259, PMID 9628582, PMID 27862469, PMID 14593172, PMID 12897259, PMID 11130712, PMID 14993207, PMID 9085581, PMID 12068104, PMID 10617197